One subsystem of AGORA2 Streptococcus agalactiae GB00867, a genome-scale metabolic model of Streptococcus agalactiae GB00867, version 2.01: 23 reactions and 37 genes.

1. aldehyde dehydrogenase (aminoacetaldehyde, nad[c]), EC 1.2.1.3
   Aminoacetaldehyde + H2O + NAD+ <=> Glycine + 2 H+ + NADH  (cytosol)
   Genes: WP_000323650.1
   MetaNetX MNXR27865

2. acetate kinase, EC 2.7.2.1
   Acetate + ATP <=> Acetyl phosphate + ADP  (cytosol)
   Genes: SAG0342_RS115030 or WP_000047535.1
   MetaNetX MNXR390

3. phosphotransacetylase, EC 2.3.1.8
   Acetyl-CoA + phosphate <=> Acetyl phosphate + CoA  (cytosol)
   Genes: WP_032455489.1 or SAG0342_RS112665
   MetaNetX MNXR4502

4. acetoin dehydrogenase, EC 1.1.1.5
   (R)-Acetoin + NAD+ => Diacetyl + H+ + NADH  (cytosol)
   Genes: SAG0342_RS116680
   MetaNetX MNXR15024

5. (R)-Acetoin racemase
   (R)-Acetoin <=> (S)-Acetoin  (cytosol)
   Genes: SAG0342_RS118840 or WP_000106179.1

6. alcohol dehydrogenase (glycerol), EC 1.1.1.1
   D-Glyceraldehyde + H+ + NADH <=> Glycerol + NAD+  (cytosol)
   Genes: SAG0342_RS115995 or SAG0342_RS115990 or QOR44_RS07990 [WP_001200719.1]
   MetaNetX MNXR68334

7. S lactate acetaldehyde lyase formate forming
   L-lactate => Acetaldehyde + Formate  (cytosol)
   Genes: SAG0342_RS119935

8. acetaldehyde dehydrogenase (acetylating), EC 1.2.1.10
   Acetaldehyde + CoA + NAD+ <=> Acetyl-CoA + H+ + NADH  (cytosol)
   Genes: SAG0342_RS115990
   MetaNetX MNXR353

9. Acetyl-CoA:carbon-dioxide ligase (ADP-forming), EC 6.4.1.2
   Acetyl-CoA + Carboxybiotin-carboxyl-carrier protein => Holocarboxylase (biotin covalent bound to Lys residue of apoC) + Malonyl-CoA  (cytosol)
   Genes: SAG0342_RS117355 and SAG0342_RS117350
   MetaNetX MNXR48676

10. L-Lactate dehydrogenase, irreversible
   2 Ferricytochrome c + L-lactate => 2 Ferrocytochrome C + 2 H+ + Pyruvate  (cytosol)
   Genes: SAG0342_RS111410 or QOR44_RS04470 [WP_000127487.1] or SAG0342_RS113480 or WP_000197052.1

11. 2-aceto-2-hydroxybutanoate synthase, EC 2.2.1.6
   2-Oxobutanoate + H+ + Pyruvate => (S)-2-Aceto-2-hydroxybutanoate + CO2  (cytosol)
   Genes: alsS [WP_000140344.1]
   MetaNetX MNXR76182

12. D-Lactate Dehydrogenase, EC 1.1.1.28
   D-lactate + NAD+ <=> H+ + NADH + Pyruvate  (cytosol)
   Genes: SAG0342_RS114605 or SAG0342_RS114605
   Rhea 16372; KEGG R00704; MetaNetX MNXR101037

13. pyruvate formate lyase, EC 2.3.1.54
   CoA + Pyruvate => Acetyl-CoA + Formate  (cytosol)
   Genes: (SAG0342_RS119895 or SAG0342_RS118605) or (SAG0342_RS110990 or SAG0342_RS119865)
   MetaNetX MNXR4175

14. L-Lactate dehydrogenase (ubiquinone), EC 1.1.2.3
   L-lactate + Ubiquinone-8 => Pyruvate + Ubiquinol-8  (cytosol)
   Genes: QOR44_RS04470 [WP_000127487.1] or SAG0342_RS113480 or WP_000197052.1 or SAG0342_RS111410
   MetaNetX MNXR55668

15. L-Lactate dehydrogenase (menaquinone), EC 1.1.2.3
   L-lactate + Menaquinone 8 => Menaquinol 8 + Pyruvate  (cytosol)
   Genes: QOR44_RS04470 [WP_000127487.1] or SAG0342_RS113480 or WP_000197052.1 or SAG0342_RS111410
   MetaNetX MNXR69304

16. Malic Enzyme (NADP), EC 1.1.1.40
   L-malate + NADP+ => CO2 + NADPH + Pyruvate  (cytosol)
   Genes: SAG0342_RS111805
   Rhea 18256; KEGG R00216; MetaNetX MNXR101443

17. phosphoenolpyruvate carboxylase, reversible, EC 4.1.1.31
   H+ + Oxaloacetate + phosphate <=> CO2 + H2O + Phosphoenolpyruvate  (cytosol)
   Genes: WP_000019277.1 or SAG0342_RS114295
   MetaNetX MNXR4381

18. Dihydroxyacetone phosphotransferase, EC 2.7.1.121
   glycerone + Phosphoenolpyruvate => Dihydroxyacetone phosphate + Pyruvate  (cytosol)
   Genes: SAG0342_RS118240 or SAG0342_RS118240 or SAG0342_RS118235 or SAG0342_RS118230
   MetaNetX MNXR1539

19. Pyrophosphate:acetate phosphotransferase
   Acetate + Diphosphate => Acetyl phosphate + phosphate  (cytosol)
   Genes: WP_000237848.1 or SAG0342_RS115695 or SAG0342_RS115495 or arcC [WP_001074357.1]
   MetaNetX MNXR8294

20. D-Lactate dehydrogenase irreversible, EC 1.1.2.4, 1.1.2.5
   2 Ferricytochrome c + D-lactate => 2 Ferrocytochrome C + 2 H+ + Pyruvate  (cytosol)
   Genes: SAG0342_RS114605
   MetaNetX MNXR68632

21. Hydroxyacylglutathione Hydrolase, EC 3.1.2.6
   H2O + (R)-S-lactoylglutathionate(1-) => Reduced glutathione + H+ + D-lactate  (cytosol)
   Genes: SAG0342_RS116675
   Rhea 25248; KEGG R01736; MetaNetX MNXR100353

22. Lactoylglutathione Lyase, EC 4.4.1.5
   Reduced glutathione + methylglyoxal => (R)-S-lactoylglutathionate(1-)  (cytosol)
   Genes: gloA [WP_001116199.1] or SAG0342_RS117005
   Rhea 19072; KEGG R02530; MetaNetX MNXR100355

23. D-lactate dehydrogenase, EC 1.1.2.4
   D-lactate + Ubiquinone-8 => Pyruvate + Ubiquinol-8  (cytosol)
   Genes: SAG0342_RS114605
   MetaNetX MNXR69308

Subsystem: Pyruvate metabolism